Generic genome-scale metabolic model of Homo sapiens (QuantitativeBiology/ai-hackathon-humangem): Arachidonic acid metabolism
Organism: Homo sapiens
138 reactions and 105 genes.

1. unspecific monooxygenase (arachidonate) (MAR00931), EC 1.14.14.1
   arachidonate + H+ + NADPH + O2 → 7-HETE + H2O + NADP+  (cytosol)
   Genes: CYP3A43 or CYP2D6 or CYP3A5 or CYP2C18 or CYP2E1 or CYP2J2 or CYP1B1 or CYP2C9 or CYP2C8 or CYP1A1 or CYP1A2 or CYP4B1 or CYP2U1 or CYP3A4 or CYP3A7 or CYP2C19 or CYP2S1 or CYP4F11 or CYP4Z1 or CYP4F12 or CYP4F8 or CYP2B6 or CYP2F1 or CYP2A13 or CYP2A7 or CYP2A6

2. unspecific monooxygenase (arachidonate) (MAR00932), EC 1.14.14.1
   arachidonate + H+ + NADPH + O2 → 8-HETE + H2O + NADP+  (cytosol)
   Genes: CYP3A43 or CYP2D6 or CYP3A5 or CYP2C18 or CYP2E1 or CYP2J2 or CYP1B1 or CYP2C9 or CYP2C8 or CYP1A1 or CYP1A2 or CYP4B1 or CYP2U1 or CYP3A4 or CYP3A7 or CYP2C19 or CYP2S1 or CYP4F11 or CYP4Z1 or CYP4F12 or CYP4F8 or CYP2F1 or CYP2A13 or CYP2A7 or CYP2A6

3. unspecific monooxygenase (arachidonate) (MAR00933), EC 1.14.14.1
   arachidonate + H+ + NADPH + O2 → 9-HETE + H2O + NADP+  (cytosol)
   Genes: CYP3A43 or CYP2D6 or CYP3A5 or CYP2C18 or CYP2E1 or CYP2J2 or CYP1B1 or CYP2C9 or CYP2C8 or CYP1A1 or CYP1A2 or CYP4B1 or CYP2U1 or CYP3A4 or CYP3A7 or CYP2C19 or CYP2S1 or CYP4F11 or CYP4Z1 or CYP4F12 or CYP4F8 or CYP2B6 or CYP2F1 or CYP2A13 or CYP2A7 or CYP2A6

4. arachidonic acid:oxygen 1-oxidoreductase (MAR00934), EC 1.14.14.1, 1.14.15.3
   arachidonate + H+ + NADPH + O2 → 20-HETE + H2O + NADP+  (cytosol)
   Genes: CYP3A43 or CYP2D6 or CYP3A5 or CYP2C18 or CYP2E1 or CYP2J2 or CYP1B1 or CYP2C9 or CYP2C8 or CYP1A1 or CYP1A2 or CYP4B1 or CYP2U1 or CYP3A4 or CYP3A7 or CYP2C19 or CYP2S1 or CYP4F11 or CYP4Z1 or CYP4F12 or CYP4F8 or CYP2B6 or CYP2F1 or CYP2A13 or CYP2A7 or CYP2A6 or CYP4A11

5. unspecific monooxygenase (arachidonate) (MAR00935), EC 1.14.14.1
   arachidonate + H+ + NADPH + O2 → 11-HETE + H2O + NADP+  (cytosol)
   Genes: CYP3A43 or CYP2D6 or CYP3A5 or CYP2C18 or CYP2E1 or CYP2J2 or CYP1B1 or CYP2C9 or CYP2C8 or CYP1A1 or CYP1A2 or CYP4B1 or CYP2U1 or CYP3A4 or CYP3A7 or CYP2C19 or CYP2S1 or CYP4F11 or CYP4Z1 or CYP4F12 or CYP4F8 or CYP2B6 or CYP2F1 or CYP2A13 or CYP2A7 or CYP2A6

6. unspecific monooxygenase (arachidonate) (MAR00936), EC 1.14.14.1
   arachidonate + H+ + NADPH + O2 → 13-HETE + H2O + NADP+  (cytosol)
   Genes: CYP3A43 or CYP2D6 or CYP3A5 or CYP2C18 or CYP2E1 or CYP2J2 or CYP1B1 or CYP2C9 or CYP2C8 or CYP1A1 or CYP1A2 or CYP4B1 or CYP2U1 or CYP3A4 or CYP3A7 or CYP2C19 or CYP2S1 or CYP4F11 or CYP4Z1 or CYP4F12 or CYP4F8 or CYP2B6 or CYP2F1 or CYP2A13 or CYP2A7 or CYP2A6

7. unspecific monooxygenase (arachidonate) (MAR00937), EC 1.14.14.1
   arachidonate + H+ + NADPH + O2 → 16(R)-HETE + H2O + NADP+  (cytosol)
   Genes: CYP3A43 or CYP2D6 or CYP3A5 or CYP2C18 or CYP2E1 or CYP2J2 or CYP1B1 or CYP2C9 or CYP2C8 or CYP1A1 or CYP1A2 or CYP4B1 or CYP2U1 or CYP3A4 or CYP3A7 or CYP2C19 or CYP2S1 or CYP4F11 or CYP4Z1 or CYP4F12 or CYP4F8 or CYP2B6 or CYP2F1 or CYP2A13 or CYP2A7 or CYP2A6

8. unspecific monooxygenase (arachidonate) (MAR00938), EC 1.14.14.1
   arachidonate + H+ + NADPH + O2 → 17-HETE + H2O + NADP+  (cytosol)
   Genes: CYP3A43 or CYP2D6 or CYP3A5 or CYP2C18 or CYP2E1 or CYP2J2 or CYP1B1 or CYP2C9 or CYP2C8 or CYP1A1 or CYP1A2 or CYP4B1 or CYP2U1 or CYP3A4 or CYP3A7 or CYP2C19 or CYP2S1 or CYP4F11 or CYP4Z1 or CYP4F12 or CYP4F8 or CYP2B6 or CYP2F1 or CYP2A13 or CYP2A7 or CYP2A6

9. unspecific monooxygenase (arachidonate) (MAR00939), EC 1.14.14.1
   arachidonate + H+ + NADPH + O2 → 18-HETE + H2O + NADP+  (cytosol)
   Genes: CYP3A43 or CYP2D6 or CYP3A5 or CYP2C18 or CYP2E1 or CYP2J2 or CYP1B1 or CYP2C9 or CYP2C8 or CYP1A1 or CYP1A2 or CYP4B1 or CYP2U1 or CYP3A4 or CYP3A7 or CYP2C19 or CYP2S1 or CYP4F11 or CYP4Z1 or CYP4F12 or CYP4F8 or CYP2B6 or CYP2F1 or CYP2A13 or CYP2A7 or CYP2A6

10. unspecific monooxygenase (arachidonate) (MAR00940), EC 1.14.14.1
   arachidonate + H+ + NADPH + O2 → 19(S)-HETE + H2O + NADP+  (cytosol)
   Genes: CYP3A43 or CYP2D6 or CYP3A5 or CYP2C18 or CYP2E1 or CYP2J2 or CYP1B1 or CYP2C9 or CYP2C8 or CYP1A1 or CYP1A2 or CYP4B1 or CYP2U1 or CYP3A4 or CYP3A7 or CYP2C19 or CYP2S1 or CYP4F11 or CYP4Z1 or CYP4F12 or CYP4F8 or CYP2B6 or CYP2F1 or CYP2A13 or CYP2A7 or CYP2A6

11. unspecific monooxygenase (arachidonate) (MAR00942), EC 1.14.14.1
   arachidonate + H+ + NADPH + O2 → 5,6-EET + H2O + NADP+  (cytosol)
   Genes: CYP3A43 or CYP2D6 or CYP3A5 or CYP2C18 or CYP2E1 or CYP2J2 or CYP1B1 or CYP2C9 or CYP2C8 or CYP1A1 or CYP1A2 or CYP4B1 or CYP2U1 or CYP3A4 or CYP3A7 or CYP2C19 or CYP2S1 or CYP4F11 or CYP4Z1 or CYP4F12 or CYP4F8 or CYP2B6 or CYP2F1 or CYP2A13 or CYP2A7 or CYP2A6

12. 5,6-EET hydrolase (MAR00945), EC 3.3.2.9, 3.3.2.10
   5,6-EET + H2O → 5,6-DHET  (cytosol)
   Genes: EPHX2 or EPHX1

13. unspecific monooxygenase (arachidonate) (MAR00943), EC 1.14.14.1
   arachidonate + FADH2 + O2 → 5,6-EET + FAD + H2O  (cytosol)
   Genes: CYP3A43 or CYP2D6 or CYP3A5 or CYP2C18 or CYP2E1 or CYP2J2 or CYP1B1 or CYP2C9 or CYP2C8 or CYP1A1 or CYP1A2 or CYP4B1 or CYP2U1 or CYP3A4 or CYP3A7 or CYP2C19 or CYP2S1 or CYP4F11 or CYP4Z1 or CYP4F12 or CYP4F8 or CYP2B6 or CYP2F1 or CYP2A13 or CYP2A7 or CYP2A6
   Evidence: PMID 8651708

14. unspecific monooxygenase (arachidonate) (MAR00944), EC 1.14.14.1
   arachidonate + FADH2 + O2 → 5,6-EET + FAD + H2O  (endoplasmic reticulum)
   Genes: CYP3A43 or CYP2D6 or CYP3A5 or CYP2C18 or CYP2E1 or CYP2J2 or CYP1B1 or CYP2C9 or CYP2C8 or CYP1A1 or CYP1A2 or CYP4B1 or CYP2U1 or CYP3A4 or CYP3A7 or CYP2C19 or CYP2S1 or CYP4F11 or CYP4Z1 or CYP4F12 or CYP4F8 or CYP2B6 or CYP2F1 or CYP2A13 or CYP2A7 or CYP2A6
   Evidence: PMID 8651708

15. unspecific monooxygenase (arachidonate) (MAR00946), EC 1.14.14.1
   arachidonate + H+ + NADPH + O2 → 8,9-EET + H2O + NADP+  (cytosol)
   Genes: CYP3A43 or CYP2D6 or CYP3A5 or CYP2C18 or CYP2E1 or CYP2J2 or CYP1B1 or CYP2C9 or CYP2C8 or CYP1A1 or CYP1A2 or CYP4B1 or CYP2U1 or CYP3A4 or CYP3A7 or CYP2C19 or CYP2S1 or CYP4F11 or CYP4Z1 or CYP4F12 or CYP4F8 or CYP2B6 or CYP2F1 or CYP2A13 or CYP2A7 or CYP2A6

16. 8,9-EET hydrolase (MAR00949), EC 3.3.2.9, 3.3.2.10
   8,9-EET + H2O → 8,9-DHET  (cytosol)
   Genes: EPHX2 or EPHX1

17. unspecific monooxygenase (arachidonate) (MAR00947), EC 1.14.14.1
   arachidonate + FADH2 + O2 → 8,9-EET + FAD + H2O  (cytosol)
   Genes: CYP3A43 or CYP2D6 or CYP3A5 or CYP2C18 or CYP2E1 or CYP2J2 or CYP1B1 or CYP2C9 or CYP2C8 or CYP1A1 or CYP1A2 or CYP4B1 or CYP2U1 or CYP3A4 or CYP3A7 or CYP2C19 or CYP2S1 or CYP4F11 or CYP4Z1 or CYP4F12 or CYP4F8 or CYP2B6 or CYP2F1 or CYP2A13 or CYP2A7 or CYP2A6
   Evidence: PMID 8651708

18. unspecific monooxygenase (arachidonate) (MAR00948), EC 1.14.14.1
   arachidonate + FADH2 + O2 → 8,9-EET + FAD + H2O  (endoplasmic reticulum)
   Genes: CYP3A43 or CYP2D6 or CYP3A5 or CYP2C18 or CYP2E1 or CYP2J2 or CYP1B1 or CYP2C9 or CYP2C8 or CYP1A1 or CYP1A2 or CYP4B1 or CYP2U1 or CYP3A4 or CYP3A7 or CYP2C19 or CYP2S1 or CYP4F11 or CYP4Z1 or CYP4F12 or CYP4F8 or CYP2B6 or CYP2F1 or CYP2A13 or CYP2A7 or CYP2A6
   Evidence: PMID 8651708

19. unspecific monooxygenase (arachidonate) (MAR00950), EC 1.14.14.1
   arachidonate + H+ + NADPH + O2 → 11,12-EET + H2O + NADP+  (cytosol)
   Genes: CYP3A43 or CYP2D6 or CYP3A5 or CYP2C18 or CYP2E1 or CYP2J2 or CYP1B1 or CYP2C9 or CYP2C8 or CYP1A1 or CYP1A2 or CYP4B1 or CYP2U1 or CYP3A4 or CYP3A7 or CYP2C19 or CYP2S1 or CYP4F11 or CYP4Z1 or CYP4F12 or CYP4F8 or CYP2B6 or CYP2F1 or CYP2A13 or CYP2A7 or CYP2A6

20. 11,12-EET hydrolase (MAR00953), EC 3.3.2.9, 3.3.2.10
   11,12-EET + H2O → 11,12-DHET  (cytosol)
   Genes: EPHX2 or EPHX1

21. 3-hydroxyacyl-CoA dehydrogenase (11,12-EET) (MAR01065), EC 1.1.1.35, 1.3.3.6, 2.3.1.176, 2.3.1.16, 3.1.2.2, 4.2.1.17, 5.1.99.4, 6.2.1.-
   11,12-EET + ATP + CoA + 2 H2O + NAD+ + O2 → 9,10-epoxy-(6Z,12Z)-octadecadienoic acid + acetyl-CoA + AMP + H2O2 + NADH + PPi  (cytosol)
   Genes: ACAA1 or HSD17B10 or HADHA or ACOX3 or ACOT7 or ACOT8 or ACOT2 or ECHS1 or SLC27A1 or HSD17B4 or BAAT or HADHB or HADH or SLC27A2 or SLC27A3 or AASDH or ACOX1 or ACSF2 or SLC27A4 or ACAA2 or ACSF3 or ACOT4 or ACOT1 or AMACR

22. 3-hydroxyacyl-CoA dehydrogenase (9,10-epoxy-(6Z,12Z)-octadecadienoic acid) (MAR01066), EC 1.1.1.35, 1.3.3.6, 2.3.1.176, 2.3.1.16, 3.1.2.2, 4.2.1.17, 5.1.99.4, 6.2.1.-
   9,10-epoxy-(6Z,12Z)-octadecadienoic acid + ATP + CoA + 2 H2O + NAD+ + O2 → 7,8-epoxy-(4Z,10Z)-hexadecadienoic acid + acetyl-CoA + AMP + 2 H+ + H2O2 + NADH + PPi  (cytosol)
   Genes: ACAA1 or HSD17B10 or HADHA or ACOX3 or ACOT7 or ACOT8 or ACOT2 or ECHS1 or SLC27A1 or HSD17B4 or BAAT or HADHB or HADH or SLC27A2 or SLC27A3 or AASDH or ACOX1 or ACSF2 or SLC27A4 or ACAA2 or ACSF3 or ACOT4 or ACOT1 or AMACR

23. 3-hydroxyacyl-CoA dehydrogenase (7,8-epoxy-(4Z,10Z)-hexadecadienoic acid) (MAR01067), EC 1.1.1.35, 1.3.3.6, 2.3.1.176, 2.3.1.16, 3.1.2.2, 4.2.1.17, 5.1.99.4, 6.2.1.-
   7,8-epoxy-(4Z,10Z)-hexadecadienoic acid + ATP + CoA + 2 H2O + NAD+ + O2 → 5,6-epoxy-(8Z)-tetradecenoic acid + acetyl-CoA + AMP + H2O2 + NADH + PPi  (cytosol)
   Genes: ACAA1 or HSD17B10 or HADHA or ACOX3 or ACOT7 or ACOT8 or ACOT2 or ECHS1 or SLC27A1 or HSD17B4 or BAAT or HADHB or HADH or SLC27A2 or SLC27A3 or AASDH or ACOX1 or ACSF2 or SLC27A4 or ACAA2 or ACSF3 or ACOT4 or ACOT1

24. unspecific monooxygenase (arachidonate) (MAR00951), EC 1.14.14.1
   arachidonate + FADH2 + O2 → 11,12-EET + FAD + H2O  (cytosol)
   Genes: CYP3A43 or CYP2D6 or CYP3A5 or CYP2C18 or CYP2E1 or CYP2J2 or CYP1B1 or CYP2C9 or CYP2C8 or CYP1A1 or CYP1A2 or CYP4B1 or CYP2U1 or CYP3A4 or CYP3A7 or CYP2C19 or CYP2S1 or CYP4F11 or CYP4Z1 or CYP4F12 or CYP4F8 or CYP2B6 or CYP2F1 or CYP2A13 or CYP2A7 or CYP2A6
   Evidence: PMID 8651708

25. unspecific monooxygenase (arachidonate) (MAR00954), EC 1.14.14.1
   arachidonate + H+ + NADPH + O2 → 14,15-EET + H2O + NADP+  (cytosol)
   Genes: CYP3A43 or CYP2D6 or CYP3A5 or CYP2C18 or CYP2E1 or CYP2J2 or CYP1B1 or CYP2C9 or CYP2C8 or CYP1A1 or CYP1A2 or CYP4B1 or CYP2U1 or CYP3A4 or CYP3A7 or CYP2C19 or CYP2S1 or CYP4F11 or CYP4Z1 or CYP4F12 or CYP4X1 or CYP4F8 or CYP2B6 or CYP2F1 or CYP2A13 or CYP2A7 or CYP2A6

26. 14,15-EET hydrolase (MAR00957), EC 3.3.2.9, 3.3.2.10
   14,15-EET + H2O → 14,15-DHET  (cytosol)
   Genes: EPHX2 or EPHX1

27. 3-hydroxyacyl-CoA dehydrogenase (14,15-EET) (MAR01068), EC 1.1.1.35, 1.3.3.6, 2.3.1.176, 2.3.1.16, 3.1.2.2, 4.2.1.17, 5.1.99.4, 6.2.1.-
   14,15-EET + ATP + CoA + 2 H2O + NAD+ + O2 → 12,13-epoxy-(6Z,9Z)-octadecadienoic acid + acetyl-CoA + AMP + H2O2 + NADH + PPi  (cytosol)
   Genes: ACAA1 or HSD17B10 or HADHA or ACOX3 or ACOT7 or ACOT8 or ACOT2 or ECHS1 or SLC27A1 or HSD17B4 or BAAT or HADHB or HADH or SLC27A2 or SLC27A3 or AASDH or ACOX1 or ACSF2 or SLC27A4 or ACAA2 or ACSF3 or ACOT4 or ACOT1 or AMACR

28. 3-hydroxyacyl-CoA dehydrogenase (12,13-epoxy-(6Z,9Z)-octadecadienoic acid) (MAR01069), EC 1.1.1.35, 1.3.3.6, 2.3.1.176, 2.3.1.16, 3.1.2.2, 4.2.1.17, 5.1.99.4, 6.2.1.-
   12,13-epoxy-(6Z,9Z)-octadecadienoic acid + ATP + CoA + 2 H2O + NAD+ + O2 → 10,11-epoxy-(4Z,7Z)-hexadecadienoic acid + acetyl-CoA + AMP + 2 H+ + H2O2 + NADH + PPi  (cytosol)
   Genes: ACAA1 or HSD17B10 or HADHA or ACOX3 or ACOT7 or ACOT8 or ACOT2 or ECHS1 or SLC27A1 or HSD17B4 or BAAT or HADHB or HADH or SLC27A2 or SLC27A3 or AASDH or ACOX1 or ACSF2 or SLC27A4 or ACAA2 or ACSF3 or ACOT4 or ACOT1 or AMACR

29. 3-hydroxyacyl-CoA dehydrogenase (10,11-epoxy-(4Z,7Z)-hexadecadienoic acid) (MAR01070), EC 1.1.1.35, 1.3.3.6, 2.3.1.176, 2.3.1.16, 3.1.2.2, 4.2.1.17, 5.1.99.4, 6.2.1.-
   10,11-epoxy-(4Z,7Z)-hexadecadienoic acid + ATP + CoA + 2 H2O + NAD+ + NADPH + O2 → 8,9-epoxy-(5Z)-tetradecenoic acid + acetyl-CoA + AMP + H+ + H2O2 + NADH + NADP+ + PPi  (cytosol)
   Genes: ACAA1 or HSD17B10 or HADHA or ACOX3 or ACOT7 or ACOT8 or ACOT2 or ECHS1 or SLC27A1 or HSD17B4 or BAAT or HADHB or HADH or SLC27A2 or SLC27A3 or AASDH or ACOX1 or ACSF2 or SLC27A4 or ACAA2 or ACSF3 or ACOT4 or ACOT1 or AMACR

30. unspecific monooxygenase (arachidonate) (MAR00955), EC 1.14.14.1
   arachidonate + FADH2 + O2 → 14,15-EET + FAD + H2O  (cytosol)
   Genes: CYP3A43 or CYP2D6 or CYP3A5 or CYP2C18 or CYP2E1 or CYP2J2 or CYP1B1 or CYP2C9 or CYP2C8 or CYP1A1 or CYP1A2 or CYP4B1 or CYP2U1 or CYP3A4 or CYP3A7 or CYP2C19 or CYP2S1 or CYP4F11 or CYP4Z1 or CYP4F12 or CYP4X1 or CYP4F8 or CYP2B6 or CYP2F1 or CYP2A13 or CYP2A7 or CYP2A6
   Evidence: PMID 8651708

31. unspecific monooxygenase (arachidonate) (MAR00956), EC 1.14.14.1
   arachidonate + FADH2 + O2 → 14,15-EET + FAD + H2O  (endoplasmic reticulum)
   Genes: CYP3A43 or CYP2D6 or CYP3A5 or CYP2C18 or CYP2E1 or CYP2J2 or CYP1B1 or CYP2C9 or CYP2C8 or CYP1A1 or CYP1A2 or CYP4B1 or CYP2U1 or CYP3A4 or CYP3A7 or CYP2C19 or CYP2S1 or CYP4F11 or CYP4Z1 or CYP4F12 or CYP4X1 or CYP4F8 or CYP2B6 or CYP2F1 or CYP2A13 or CYP2A7 or CYP2A6
   Evidence: PMID 8651708

32. Arachidonate:oxygen 5-oxidoreductase (MAR00958), EC 1.13.11.34
   arachidonate + O2 → 5(S)-HPETE  (cytosol)
   Genes: ALOX5
   Evidence: PMID 3118366, 3164719, 3006030

33. arachidonate:oxygen 5-oxidoreductase (MAR00959), EC 1.13.11.34
   5(S)-HPETE → H2O + leukotriene A4  (cytosol)
   Genes: ALOX5
   Evidence: PMID 3164719, 3118366, 3006030

34. Glutathione: 5-HPETE oxidoreductase (MAR00960), EC 1.11.1.9
   5(S)-HPETE + 2 GSH → 5(S)-HETE + GSSG + H2O  (cytosol)
   Genes: GPX7 or PRDX6 or GPX8 or GPX4 or GPX2 or GPX6 or GPX3 or GPX5 or GPX1

35. arachidonate 12-lipoxygenase, 12S type (5(S)-HETE) (MAR00961), EC 1.13.11.31
   5(S)-HETE + 2 H+ + O2 → H2O + leukotriene B4  (cytosol)
   Genes: ALOX12
   Evidence: PMID 1326548, 7929234

36. Carbonyl Reductase (NADPH) (MAR03886), EC 1.1.1.184
   leukotriene B4 + NADP+ ⇌ 5-oxo-12-HETE + H+ + NADPH  (cytosol)
   Genes: CBR1 or CBR3
   Evidence: PMID 1326548, 7929234

37. 5-oxo-12-HETE to 5-oxo-6-trans-LTB4 conversion (MAR00979)
   5-oxo-12-HETE ⇌ 5-oxo-6-trans-LTB4  (cytosol)
   Evidence: PMID 1326548, 7929234

38. carbonyl reductase (NADPH) (5,12-DiHETE) (MAR00980), EC 1.1.1.184
   5,12-DiHETE + NADP+ ⇌ 5-oxo-12-HETE + H+ + NADPH  (cytosol)
   Genes: DHRS4 or CBR1 or CBR3
   Evidence: PMID 7929234, 1326548

39. Leukotriene-B4 20-Monooxygenase (MAR03909), EC 1.14.14.94
   H+ + leukotriene B4 + NADPH + O2 → 5,12,20-TriHETE + H2O + NADP+  (cytosol)
   Evidence: PMID 10224163, 2377602, 9837935

40. leukotriene-B4 20-monooxygenase (5(S)-HETE) (MAR00969), EC 1.14.14.94
   5(S)-HETE + H+ + NADPH + O2 → 20-hydroxy-5S-HETE + H2O + NADP+  (cytosol)
   Genes: CYP4F11 or CYP4F22 or CYP4F2 or CYP4F8 or CYP4F3
   Evidence: PMID 7929234, 1326548

41. arachidonate 5-lipoxygenase (5(S)-HETE) (MAR00971), EC 1.13.11.34
   5(S)-HETE + 2 H+ + O2 → 5,15-DiHETE + H2O  (cytosol)
   Genes: ALOX5
   Evidence: PMID 1326548, 7929234

42. carbonyl reductase (NADPH) (5(S)-HETE) (MAR00973), EC 1.1.1.184
   5(S)-HETE + NADP+ ⇌ 5-oxo-ETE + H+ + NADPH  (cytosol)
   Genes: DHRS4 or CBR1 or CBR3
   Evidence: PMID 1326548, 7929234

43. arachidonate 12-lipoxygenase, 12S type (5-oxo-ETE) (MAR00976), EC 1.13.11.31
   5-oxo-ETE + 2 H+ + O2 → 5-oxo-12-HETE + H2O  (cytosol)
   Genes: ALOX12
   Evidence: PMID 7929234, 1326548

44. Arachidonate 12-Lipoxygenase (MAR03932), EC 1.13.11.31
   2 5-oxo-ETE + O2 → 2 5-oxo-12-HETE  (cytosol)
   Genes: ALOX12
   Evidence: PMID 1326548, 7929234

45. Glutathione: 15-HPETE oxidoreductase (MAR00988), EC 1.11.1.9
   15(S)-HETE + GSSG + H2O ⇌ 15(S)-HPETE + 2 GSH  (cytosol)
   Genes: GPX7 or PRDX6 or GPX8 or GPX4 or GPX2 or GPX6 or GPX3 or GPX5 or GPX1

46. unspecific monooxygenase (15(S)-HPETE) (MAR00991), EC 1.14.14.1
   15(S)-HPETE ⇌ 15H-11,12-EETA  (cytosol)
   Genes: CYP3A43 or CYP2D6 or CYP3A5 or CYP2C18 or CYP2E1 or CYP2J2 or CYP1B1 or CYP2C9 or CYP2C8 or CYP1A1 or CYP1A2 or CYP4B1 or CYP2U1 or CYP3A4 or CYP3A7 or CYP2C19 or CYP2S1 or CYP4F11 or CYP4Z1 or CYP4F12 or CYP4F8 or CYP2B6 or CYP2F1 or CYP2A13 or CYP2A7 or CYP2A6

47. unspecific monooxygenase (11,12,15-THETA) (MAR00992), EC 1.14.14.1
   11,12,15-THETA ⇌ 15H-11,12-EETA + H2O  (cytosol)
   Genes: CYP3A43 or CYP2D6 or CYP3A5 or CYP2C18 or CYP2E1 or CYP2J2 or CYP1B1 or CYP2C9 or CYP2C8 or CYP1A1 or CYP1A2 or CYP4B1 or CYP2U1 or CYP3A4 or CYP3A7 or CYP2C19 or CYP2S1 or CYP4F11 or CYP4Z1 or CYP4F12 or CYP4F8 or CYP2B6 or CYP2F1 or CYP2A13 or CYP2A7 or CYP2A6

48. unspecific monooxygenase (11h-14,15-EETA) (MAR00993), EC 1.14.14.1
   11h-14,15-EETA ⇌ 15(S)-HPETE  (cytosol)
   Genes: CYP3A43 or CYP2D6 or CYP3A5 or CYP2C18 or CYP2E1 or CYP2J2 or CYP1B1 or CYP2C9 or CYP2C8 or CYP1A1 or CYP1A2 or CYP4B1 or CYP2U1 or CYP3A4 or CYP3A7 or CYP2C19 or CYP2S1 or CYP4F11 or CYP4Z1 or CYP4F12 or CYP4F8 or CYP2B6 or CYP2F1 or CYP2A13 or CYP2A7 or CYP2A6

49. arachidonate 12-lipoxygenase, 12S type (14,15-DiHETE) (MAR01010), EC 1.13.11.31
   14,15-DiHETE ⇌ 15(S)-HPETE  (cytosol)
   Genes: ALOX12
   Evidence: PMID 10224163

50. arachidonate 5-lipoxygenase (15(S)-HPETE) (MAR01015), EC 1.13.11.34
   15(S)-HPETE + O2 → 5,6-epoxytetraene + H2O2  (cytosol)
   Genes: ALOX5
   Evidence: PMID 9870464, 11323741

51. microsomal epoxide hydrolase (5,6-epoxytetraene) (MAR01020), EC 3.3.2.9, 3.3.2.10
   5,6-epoxytetraene + H2O ⇌ lipoxin B4  (cytosol)
   Genes: EPHX2 or EPHX1
   Evidence: PMID 11323741, 9870464

52. microsomal epoxide hydrolase (5,6-epoxytetraene) (MAR01025), EC 3.3.2.9, 3.3.2.10
   5,6-epoxytetraene + H2O ⇌ lipoxin A4  (cytosol)
   Genes: EPHX2 or EPHX1
   Evidence: PMID 9870464, 11323741

53. arachidonate 12-lipoxygenase, 12S type (12(S)-HPETE) (MAR01037), EC 1.13.11.31
   12(S)-HPETE + 2 GSH → 12(S)-HETE + GSSG + H2O  (cytosol)
   Genes: ALOX12

54. 12(S)-HETE oxidation (MAR01040)
   12(S)-HETE + NADP+ → 12-oxoETE + H+ + NADPH  (cytosol)

55. leukotriene-B4 20-monooxygenase (12(S)-HETE) (MAR01071), EC 1.14.14.94
   12(S)-HETE + H+ + NADPH + O2 → 12,20-diHETE + H2O + NADP+  (cytosol)
   Genes: CYP4F11 or CYP4F22 or CYP4F2 or CYP4F8 or CYP4F3
   Evidence: PMID 3040745

56. arachidonate 12-lipoxygenase, 12S type (12(S)-HETE) (MAR01073), EC 1.13.11.31
   12(S)-HETE + 2 H+ + O2 → 11,12-dihydroxy-(5E,7E,9E,14Z)-eicosatetraenoate + H2O  (cytosol)
   Genes: ALOX12

57. 12(S)-HETE reduction (MAR01074), EC 1.3.1.-
   12(S)-HETE + H+ + NADH ⇌ 12-hetre + NAD+  (cytosol)
   Genes: PTGR1 or HSD17B12 or TECRL

58. arachidonate 5-lipoxygenase (12(S)-HETE) (MAR01075), EC 1.13.11.34
   12(S)-HETE + 2 H+ + O2 → H2O + leukotriene B4  (cytosol)
   Genes: ALOX5
   Evidence: PMID 9837935, 2377602, 10224163

59. glutathione transferase (GSH) (MAR01050), EC 2.5.1.18
   GSH + hepoxilin A3 ⇌ hepoxilin A3-c  (cytosol)
   Genes: MGST1 or GSTO2 or GSTP1 or MGST2 or GSTZ1 or GSTT2B or GSTM1 or GSTM5 or GSTM3 or MGST3 or PTGES or GSTO1 or HPGDS or GSTM4 or GSTA4 or GSTA3 or GSTA5 or GSTK1 or GSTM2 or GSTA1 or GSTA2
   Evidence: PMID 9755286

60. arachidonate 12-lipoxygenase, 12S type (8(S)-HPETE) (MAR01063), EC 1.13.11.31
   8(S)-HPETE + 2 GSH → 8(S)-HETE + GSSG + H2O  (cytosol)
   Genes: ALOX12

61. Glutathione: 5-HPETE oxidoreductase (MAR00963), EC 1.11.1.9
   5(S)-HPETE + 2 GSH → 5(S)-HETE + GSSG + H2O  (mitochondria)
   Genes: GPX7 or PRDX6 or GPX8 or GPX4 or GPX2 or GPX6 or GPX3 or GPX5 or GPX1

62. arachidonate 12-lipoxygenase, 12S type (5(S)-HETE) (MAR00964), EC 1.13.11.31
   5(S)-HETE + 2 H+ + O2 → H2O + leukotriene B4  (mitochondria)
   Genes: ALOX12
   Evidence: PMID 1326548, 7929234

63. Carbonyl Reductase (NADPH) (MAR03887), EC 1.1.1.184
   leukotriene B4 + NADP+ ⇌ 5-oxo-12-HETE + H+ + NADPH  (mitochondria)
   Genes: DHRS4
   Evidence: PMID 1326548, 7929234

64. Carbonyl Reductase (NADPH) (MAR03894), EC 1.1.1.184
   5(S)-HETE + NADP+ ⇌ 5-oxo-ETE + H+ + NADPH  (mitochondria)
   Genes: DHRS4
   Evidence: PMID 1326548, 7929234

65. Arachidonate 12-Lipoxygenase (MAR03934), EC 1.13.11.31
   2 5-oxo-ETE + O2 → 2 5-oxo-12-HETE  (mitochondria)
   Evidence: PMID 1326548, 7929234

66. arachidonate 12-lipoxygenase, 12S type (5(S)-HETE) (MAR00967), EC 1.13.11.31
   5(S)-HETE + 2 H+ + O2 → H2O + leukotriene B4  (endoplasmic reticulum)
   Genes: ALOX12
   Evidence: PMID 1326548, 7929234

67. Leukotriene-B4 20-Monooxygenase (MAR03913), EC 1.14.14.94
   H+ + leukotriene B4 + NADPH + O2 → 5,12,20-TriHETE + H2O + NADP+  (endoplasmic reticulum)
   Genes: CYP4F22 or CYP4F2 or CYP4F3
   Evidence: PMID 10224163, 2377602, 9837935

68. leukotriene-B4 20-monooxygenase (5,12-DiHETE) (MAR00981), EC 1.14.14.94
   5,12-DiHETE + H+ + NADPH + O2 → 5,12,20-TriHETE + H2O + NADP+  (cytosol)
   Genes: CYP4F11 or CYP4F22 or CYP4F2 or CYP4F8 or CYP4F3
   Evidence: PMID 9837935, 2377602, 10224163

69. arachidonate:oxygen 15-oxidoreductase (MAR00983), EC 1.13.11.33
   arachidonate + O2 → 15(S)-HPETE  (cytosol)
   Genes: ALOX15 or ALOX15B

70. arachidonate:oxygen 15-oxidoreductase (MAR00985), EC 1.13.11.33
   arachidonate + O2 → 15(S)-HPETE  (nucleus)
   Genes: ALOX15 or ALOX15B

71. arachidonate 12-lipoxygenase, 12S type (14,15-DiHETE) (MAR01011), EC 1.13.11.31
   14,15-DiHETE ⇌ 15(S)-HPETE  (nucleus)
   Genes: ALOX12
   Evidence: PMID 10224163

72. arachidonate 5-lipoxygenase (15(S)-HPETE) (MAR01016), EC 1.13.11.34
   15(S)-HPETE + O2 → 5,6-epoxytetraene + H2O2  (nucleus)
   Genes: ALOX5
   Evidence: PMID 9870464, 11323741

73. microsomal epoxide hydrolase (5,6-epoxytetraene) (MAR01021), EC 3.3.2.9, 3.3.2.10
   5,6-epoxytetraene + H2O ⇌ lipoxin B4  (nucleus)
   Genes: EPHX2 or EPHX1
   Evidence: PMID 11323741, 9870464

74. microsomal epoxide hydrolase (5,6-epoxytetraene) (MAR01026), EC 3.3.2.9, 3.3.2.10
   5,6-epoxytetraene + H2O ⇌ lipoxin A4  (nucleus)
   Genes: EPHX2 or EPHX1
   Evidence: PMID 9870464, 11323741

75. arachidonate:oxygen 15-oxidoreductase (MAR00986), EC 1.13.11.33
   arachidonate + O2 → 15(S)-HPETE  (endoplasmic reticulum)
   Genes: ALOX15 or ALOX15B

76. arachidonate 5-lipoxygenase (15(S)-HPETE) (MAR01017), EC 1.13.11.34
   15(S)-HPETE + O2 → 5,6-epoxytetraene + H2O2  (endoplasmic reticulum)
   Genes: ALOX5
   Evidence: PMID 9870464, 11323741

77. microsomal epoxide hydrolase (5,6-epoxytetraene) (MAR01022), EC 3.3.2.9, 3.3.2.10
   5,6-epoxytetraene + H2O ⇌ lipoxin B4  (endoplasmic reticulum)
   Genes: EPHX2 or EPHX1
   Evidence: PMID 11323741, 9870464

78. microsomal epoxide hydrolase (5,6-epoxytetraene) (MAR01027), EC 3.3.2.9, 3.3.2.10
   5,6-epoxytetraene + H2O ⇌ lipoxin A4  (endoplasmic reticulum)
   Genes: EPHX2 or EPHX1
   Evidence: PMID 9870464, 11323741

79. (15S)-15-Hydroxy-5,8,11-cis-13-trans-icosatetraenoate:NADP+ 15-oxidoreductase (MAR00989), EC 1.1.1.232
   15(S)-HETE + NADP+ → 15-oxoETE + H+ + NADPH  (cytosol)

80. (15S)-15-Hydroxy-5,8,11-cis-13-trans-icosatetraenoate:NAD+ 15-oxidoreductase (MAR00990), EC 1.1.1.232
   15(S)-HETE + NAD+ → 15-oxoETE + H+ + NADH  (cytosol)

81. unspecific monooxygenase (11,14,15-THETA) (MAR00994), EC 1.14.14.1
   11,14,15-THETA ⇌ 11h-14,15-EETA + H2O  (cytosol)
   Genes: CYP3A43 or CYP2D6 or CYP3A5 or CYP2C18 or CYP2E1 or CYP2J2 or CYP1B1 or CYP2C9 or CYP2C8 or CYP1A1 or CYP1A2 or CYP4B1 or CYP2U1 or CYP3A4 or CYP3A7 or CYP2C19 or CYP2S1 or CYP4F11 or CYP4Z1 or CYP4F12 or CYP4F8 or CYP2B6 or CYP2F1 or CYP2A13 or CYP2A7 or CYP2A6

82. prostaglandin-endoperoxide synthase (arachidonate) (MAR00995), EC 1.14.99.1
   arachidonate + H+ + NADPH + O2 → 15(R)-HETE + H2O + NADP+  (cytosol)
   Genes: PTGS2 or PTGS1

83. arachidonate 5-lipoxygenase (15(R)-HETE) (MAR00998), EC 1.13.11.34
   15(R)-HETE + O2 → (5S,6S)-epoxy-(15R)-hydroxy-ETE + H2O  (cytosol)
   Genes: ALOX5
   Evidence: PMID 11323741, 11323741, 9870464

84. microsomal epoxide hydrolase ((5S,6S)-epoxy-(15R)-hydroxy-ETE) (MAR01002), EC 3.3.2.9, 3.3.2.10
   (5S,6S)-epoxy-(15R)-hydroxy-ETE + H2O ⇌ 15-epi-lipoxin A4  (cytosol)
   Genes: EPHX2 or EPHX1
   Evidence: PMID 11323741, 9870464, 11323741

85. microsomal epoxide hydrolase ((5S,6S)-epoxy-(15R)-hydroxy-ETE) (MAR01006), EC 3.3.2.9, 3.3.2.10
   (5S,6S)-epoxy-(15R)-hydroxy-ETE + H2O ⇌ 15-epi-lipoxin B4  (cytosol)
   Genes: EPHX2 or EPHX1
   Evidence: PMID 11323741, 11323741, 9870464

86. prostaglandin-endoperoxide synthase (arachidonate) (MAR00997), EC 1.14.99.1
   arachidonate + H+ + NADPH + O2 → 15(R)-HETE + H2O + NADP+  (endoplasmic reticulum)
   Genes: PTGS2 or PTGS1

87. arachidonate 5-lipoxygenase (15(R)-HETE) (MAR01000), EC 1.13.11.34
   15(R)-HETE + O2 → (5S,6S)-epoxy-(15R)-hydroxy-ETE + H2O  (endoplasmic reticulum)
   Genes: ALOX5
   Evidence: PMID 11323741, 11323741, 9870464

88. microsomal epoxide hydrolase ((5S,6S)-epoxy-(15R)-hydroxy-ETE) (MAR01004), EC 3.3.2.9, 3.3.2.10
   (5S,6S)-epoxy-(15R)-hydroxy-ETE + H2O ⇌ 15-epi-lipoxin A4  (endoplasmic reticulum)
   Genes: EPHX2 or EPHX1
   Evidence: PMID 11323741, 9870464, 11323741

89. microsomal epoxide hydrolase ((5S,6S)-epoxy-(15R)-hydroxy-ETE) (MAR01008), EC 3.3.2.9, 3.3.2.10
   (5S,6S)-epoxy-(15R)-hydroxy-ETE + H2O ⇌ 15-epi-lipoxin B4  (endoplasmic reticulum)
   Genes: EPHX2 or EPHX1
   Evidence: PMID 11323741, 11323741, 9870464

90. arachidonate 5-lipoxygenase (14,15-DiHETE) (MAR01013), EC 1.13.11.34
   14,15-DiHETE + 2 H+ + O2 → H2O + lipoxin B4  (cytosol)
   Genes: ALOX5
   Evidence: PMID 9870464, 11323741

91. arachidonate 5-lipoxygenase (14,15-DiHETE) (MAR01014), EC 1.13.11.34
   14,15-DiHETE + 2 H+ + O2 → H2O + lipoxin B4  (nucleus)
   Genes: ALOX5
   Evidence: PMID 9870464, 11323741

92. arachidonate:oxygen 12-oxidoreductase (MAR01029), EC 1.13.11.31
   arachidonate + O2 → 12(S)-HPETE  (cytosol)
   Genes: ALOX12

93. 12-HPETE hydroxymutase (MAR01041), EC 5.4.4.-
   12(S)-HPETE ⇌ hepoxilin B3  (cytosol)

94. Hepoxilin B3 hydrolase (MAR01042)
   H2O + hepoxilin B3 ⇌ trioxilin B3  (cytosol)

95. 12-HPETE hydroxymutase (MAR01043), EC 1.11.1.9
   12(S)-HPETE ⇌ hepoxilin A3  (cytosol)
   Genes: GPX7 or PRDX6 or GPX8 or GPX4 or GPX2 or GPX6 or GPX3 or GPX5 or GPX1
   Evidence: PMID 9837935, 3942774, 2377602, 10224163

96. microsomal epoxide hydrolase (hepoxilin A3) (MAR01055), EC 3.3.2.9, 3.3.2.10
   H2O + hepoxilin A3 ⇌ trioxilin A3  (cytosol)
   Genes: EPHX2 or EPHX1
   Evidence: PMID 3942774

97. leukotriene-B4 20-monooxygenase (hepoxilin A3) (MAR01059), EC 1.14.14.94
   H+ + hepoxilin A3 + NADPH + O2 → 20-OH-hepoxilin A3 + H2O + NADP+  (cytosol)
   Genes: CYP4F11 or CYP4F22 or CYP4F2 or CYP4F8 or CYP4F3
   Evidence: PMID 9837935, 2377602, 10224163

98. arachidonate:oxygen 12-oxidoreductase (MAR01030), EC 1.13.11.31
   arachidonate + O2 → 12(S)-HPETE  (extracellular)
   Genes: ALOX12

99. 12-HPETE hydroxymutase (MAR01045), EC 1.11.1.9
   12(S)-HPETE ⇌ hepoxilin A3  (extracellular)
   Genes: GPX7 or PRDX6 or GPX8 or GPX4 or GPX2 or GPX6 or GPX3 or GPX5 or GPX1
   Evidence: PMID 9837935, 3942774, 2377602, 10224163

100. arachidonate:oxygen 12-oxidoreductase (MAR01033), EC 1.13.11.31
   arachidonate + O2 → 12(S)-HPETE  (endoplasmic reticulum)
   Genes: ALOX12

101. arachidonate 12-lipoxygenase, 12S type (12(S)-HPETE) (MAR01039), EC 1.13.11.31
   12(S)-HPETE + 2 GSH → 12(S)-HETE + GSSG + H2O  (endoplasmic reticulum)
   Genes: ALOX12

102. leukotriene-B4 20-monooxygenase (12(S)-HETE) (MAR01072), EC 1.14.14.94
   12(S)-HETE + H+ + NADPH + O2 → 12,20-diHETE + H2O + NADP+  (endoplasmic reticulum)
   Genes: CYP4F11 or CYP4F22 or CYP4F2 or CYP4F8 or CYP4F3
   Evidence: PMID 3040745

103. arachidonate 5-lipoxygenase (12(S)-HETE) (MAR01077), EC 1.13.11.34
   12(S)-HETE + 2 H+ + O2 → H2O + leukotriene B4  (endoplasmic reticulum)
   Genes: ALOX5
   Evidence: PMID 9837935, 2377602, 10224163

104. 12-HPETE hydroxymutase (MAR01049), EC 1.11.1.9
   12(S)-HPETE ⇌ hepoxilin A3  (endoplasmic reticulum)
   Genes: GPX7 or PRDX6 or GPX8 or GPX4 or GPX2 or GPX6 or GPX3 or GPX5 or GPX1
   Evidence: PMID 9837935, 3942774, 2377602, 10224163

105. glutathione transferase (GSH) (MAR01053), EC 2.5.1.18
   GSH + hepoxilin A3 ⇌ hepoxilin A3-c  (endoplasmic reticulum)
   Genes: MGST1 or GSTO2 or GSTP1 or MGST2 or GSTZ1 or GSTT2B or GSTM1 or GSTM5 or GSTM3 or MGST3 or PTGES or GSTO1 or HPGDS or GSTM4 or GSTA4 or GSTA3 or GSTA5 or GSTK1 or GSTM2 or GSTA1 or GSTA2
   Evidence: PMID 9755286

106. microsomal epoxide hydrolase (hepoxilin A3) (MAR01057), EC 3.3.2.9, 3.3.2.10
   H2O + hepoxilin A3 ⇌ trioxilin A3  (endoplasmic reticulum)
   Genes: EPHX2 or EPHX1
   Evidence: PMID 3942774

107. leukotriene-B4 20-monooxygenase (hepoxilin A3) (MAR01061), EC 1.14.14.94
   H+ + hepoxilin A3 + NADPH + O2 → 20-OH-hepoxilin A3 + H2O + NADP+  (endoplasmic reticulum)
   Genes: CYP4F11 or CYP4F22 or CYP4F2 or CYP4F8 or CYP4F3
   Evidence: PMID 9837935, 2377602, 10224163

108. Arachidonate:oxygen 8-oxidoreductase (MAR01062), EC 1.13.11.31
   arachidonate + O2 → 8(S)-HPETE  (cytosol)
   Genes: ALOX12

109. Arachidonate: oxygen 11-oxidoreductase (MAR01064), EC 1.13.11.31
   arachidonate + O2 → (11R)-HPETE  (cytosol)
   Genes: ALOX12

110. fatty acid amide hydrolase (arachidonate) (MAR01079), EC 3.5.1.99
   arachidonate + glycerol + 5 H+ → 2 H2O + noladin-ether  (cytosol)
   Genes: FAAH

111. Arachidonate 5-Lipoxygenase (MAR03005), EC 1.13.11.34
   15(R)-HETE + O2 → (5S,6S)-epoxy-(15R)-hydroxy-ETE + H2O  (nucleus)
   Genes: ALOX5
   Evidence: PMID 11323741, 9870464

112. palmitoyl-CoA hydrolase (arachidonyl-CoA) (MAR03015), EC 3.1.2.2, 3.1.2.22
   arachidonoyl-CoA + H2O → arachidonate + CoA + H+  (peroxisome)
   Genes: ACOT7 or ACOT2 or PPT1 or BAAT or ACOT4 or ACOT1 or ACOT6 or PPT2 or EGFL8
   Evidence: PMID 10092594, 6151837

113. arachidonate:oxygen 15-oxidoreductase (MAR00987), EC 1.13.11.33
   arachidonate + O2 → 15(S)-HPETE  (peroxisome)
   Genes: ALOX15 or ALOX15B

114. arachidonate 5-lipoxygenase (15(S)-HPETE) (MAR01018), EC 1.13.11.34
   15(S)-HPETE + FAD → 5,6-epoxytetraene + FADH2  (peroxisome)
   Genes: ALOX5
   Evidence: PMID 9870464, 11323741

115. microsomal epoxide hydrolase (5,6-epoxytetraene) (MAR01023), EC 3.3.2.9, 3.3.2.10
   5,6-epoxytetraene + H2O ⇌ lipoxin B4  (peroxisome)
   Genes: EPHX2 or EPHX1
   Evidence: PMID 11323741, 9870464

116. microsomal epoxide hydrolase (5,6-epoxytetraene) (MAR01028), EC 3.3.2.9, 3.3.2.10
   5,6-epoxytetraene + H2O ⇌ lipoxin A4  (peroxisome)
   Genes: EPHX2 or EPHX1
   Evidence: PMID 9870464, 11323741

117. prostaglandin-endoperoxide synthase (arachidonate) (MAR00996), EC 1.14.99.1
   arachidonate + H+ + NADPH + O2 → 15(R)-HETE + H2O + NADP+  (peroxisome)
   Genes: PTGS2 or PTGS1

118. arachidonate 5-lipoxygenase (15(R)-HETE) (MAR00999), EC 1.13.11.34
   15(R)-HETE + O2 → (5S,6S)-epoxy-(15R)-hydroxy-ETE + H2O  (peroxisome)
   Genes: ALOX5
   Evidence: PMID 11323741, 11323741, 9870464

119. microsomal epoxide hydrolase ((5S,6S)-epoxy-(15R)-hydroxy-ETE) (MAR01003), EC 3.3.2.9, 3.3.2.10
   (5S,6S)-epoxy-(15R)-hydroxy-ETE + H2O ⇌ 15-epi-lipoxin A4  (peroxisome)
   Genes: EPHX2 or EPHX1
   Evidence: PMID 11323741, 9870464, 11323741

120. microsomal epoxide hydrolase ((5S,6S)-epoxy-(15R)-hydroxy-ETE) (MAR01007), EC 3.3.2.9, 3.3.2.10
   (5S,6S)-epoxy-(15R)-hydroxy-ETE + H2O ⇌ 15-epi-lipoxin B4  (peroxisome)
   Genes: EPHX2 or EPHX1
   Evidence: PMID 11323741, 11323741, 9870464

121. arachidonate:oxygen 12-oxidoreductase (MAR01034), EC 1.13.11.31
   arachidonate + O2 → 12(S)-HPETE  (peroxisome)
   Genes: ALOX12

122. 12-HPETE hydroxymutase (MAR01048), EC 1.11.1.9
   12(S)-HPETE ⇌ hepoxilin A3  (peroxisome)
   Genes: GPX7 or PRDX6 or GPX8 or GPX4 or GPX2 or GPX6 or GPX3 or GPX5 or GPX1
   Evidence: PMID 9837935, 3942774, 2377602, 10224163

123. glutathione transferase (GSH) (MAR01054), EC 2.5.1.18
   GSH + hepoxilin A3 ⇌ hepoxilin A3-c  (peroxisome)
   Genes: MGST1 or GSTO2 or GSTP1 or MGST2 or GSTZ1 or GSTT2B or GSTM1 or GSTM5 or GSTM3 or MGST3 or PTGES or GSTO1 or HPGDS or GSTM4 or GSTA4 or GSTA3 or GSTA5 or GSTK1 or GSTM2 or GSTA1 or GSTA2
   Evidence: PMID 9755286

124. microsomal epoxide hydrolase (hepoxilin A3) (MAR01058), EC 3.3.2.9, 3.3.2.10
   H2O + hepoxilin A3 ⇌ trioxilin A3  (peroxisome)
   Genes: EPHX2 or EPHX1
   Evidence: PMID 3942774

125. Unspecific Monooxygenase (MAR03788), EC 1.14.14.1
   arachidonate + FADH2 + O2 → 11,12-EET + FAD + H2O  (endoplasmic reticulum)
   Genes: CYP3A43 or CYP2D6 or CYP3A5 or CYP2C18 or CYP2E1 or CYP2J2 or CYP1B1 or CYP2C9 or CYP2C8 or CYP1A1 or CYP1A2 or CYP4B1 or CYP3A4 or CYP3A7 or CYP2S1 or CYP4F11 or CYP4Z1 or CYP4F12 or CYP4F8 or CYP2B6 or CYP2F1 or CYP2A13 or CYP2A7 or CYP2A6
   Evidence: PMID 8651708

126. Leukotriene-B4 20-Monooxygenase (MAR03891), EC 1.14.14.94
   5(S)-HETE + H+ + NADPH + O2 → 20-hydroxy-5S-HETE + H2O + NADP+  (endoplasmic reticulum)
   Genes: CYP4F22 or CYP4F2 or CYP4F3
   Evidence: PMID 1326548, 7929234

127. Arachidonate 5-Lipoxygenase (MAR03893), EC 1.13.11.34
   2 5(S)-HETE + O2 → 2 5,15-DiHETE  (nucleus)
   Genes: ALOX5
   Evidence: PMID 1326548, 7929234

128. Carbonyl Reductase (NADPH) (MAR03896), EC 1.1.1.184
   5(S)-HETE + NADP+ ⇌ 5-oxo-ETE + H+ + NADPH  (peroxisome)
   Genes: DHRS4
   Evidence: PMID 1326548, 7929234

129. Arachidonate 12-Lipoxygenase (MAR03936), EC 1.13.11.31
   2 5-oxo-ETE + O2 → 2 5-oxo-12-HETE  (peroxisome)
   Evidence: PMID 1326548, 7929234

130. Carbonyl Reductase (NADPH) (MAR03888), EC 1.1.1.184
   leukotriene B4 + NADP+ ⇌ 5-oxo-12-HETE + H+ + NADPH  (peroxisome)
   Genes: DHRS4
   Evidence: PMID 1326548, 7929234

131. Arachidonate 5-Lipoxygenase (MAR03906), EC 1.13.11.34
   2 12(S)-HETE + O2 → 2 leukotriene B4  (nucleus)
   Genes: ALOX5
   Evidence: PMID 10224163, 2377602, 9837935

132. Glutathione Peroxidase (MAR03918), EC 1.11.1.9
   12(S)-HPETE ⇌ hepoxilin A3  (mitochondria)
   Genes: GPX4 or GPX1
   Evidence: PMID 10224163, 2377602, 3942774, 9837935

133. Glutathione Transferase (MAR03926), EC 2.5.1.18
   GSH + hepoxilin A3 ⇌ hepoxilin A3-c  (mitochondria)
   Genes: MGST1 or GSTZ1 or GSTK1
   Evidence: PMID 9755286

134. Glutathione Peroxidase (MAR03924), EC 1.11.1.9
   12(S)-HPETE ⇌ hepoxilin A3  (nucleus)
   Genes: GPX4
   Evidence: PMID 10224163, 2377602, 3942774, 9837935

135. Arachidonate 12-Lipoxygenase (MAR03927), EC 1.13.11.31
   2 5(S)-HETE + O2 → 2 leukotriene B4  (nucleus)
   Evidence: PMID 1326548, 7929234

136. Arachidonate 12-Lipoxygenase (MAR03930), EC 1.13.11.31
   2 5(S)-HETE + O2 → 2 leukotriene B4  (peroxisome)
   Evidence: PMID 1326548, 7929234

137. 15-oxoprostaglandin 13-reductase (15-oxo-PGE2) (MAR20018), EC 1.3.1.48
   H+ + NADPH + 15-oxoprostaglandin E2 → NADP+ + 13,14-dihydro-15-oxo-prostaglandin E2  (Golgi apparatus)
   Genes: PTGR3

138. 15-oxoprostaglandin 13-reductase (15-oxo-PGE2) (MAR20019), EC 1.3.1.48
   H+ + NADPH + 15-oxoprostaglandin E2 → NADP+ + 13,14-dihydro-15-oxo-prostaglandin E2  (nucleus)
   Genes: PTGR3

Genes: CYP3A43, CYP2D6, CYP3A5, CYP2C18, CYP2E1, CYP2J2, CYP1B1, CYP2C9, CYP2C8, CYP1A1, CYP1A2, CYP4B1, CYP2U1, CYP3A4, CYP3A7, CYP2C19, CYP2S1, CYP4F11, CYP4Z1, CYP4F12, CYP4F8, CYP2B6, CYP2F1, CYP2A13, CYP2A7, CYP2A6, CYP4A11, EPHX2, EPHX1, CYP4X1, ALOX5, GPX7, PRDX6, GPX8, GPX4, GPX2, GPX6, GPX3, GPX5, GPX1, ALOX12, CYP4F22, CYP4F2, CYP4F3, DHRS4, CBR1, CBR3, ALOX15, ALOX15B, PTGS2, PTGS1, MGST1, GSTO2, GSTP1, MGST2, GSTZ1, GSTT2B, GSTM1, GSTM5, GSTM3, MGST3, PTGES, GSTO1, HPGDS, GSTM4, GSTA4, GSTA3, GSTA5, GSTK1, GSTM2, GSTA1, GSTA2, ACAA1, HSD17B10, HADHA, ACOX3, ACOT7, ACOT8, ACOT2, ECHS1, SLC27A1, HSD17B4, BAAT, HADHB, HADH, SLC27A2, SLC27A3, AASDH, ACOX1, ACSF2, SLC27A4, ACAA2, ACSF3, ACOT4, ACOT1, AMACR, PTGR1, HSD17B12, TECRL, FAAH, PPT1, ACOT6, PPT2, EGFL8, PTGR3